Fatty Acid Degradation in Cellulophaga baltica 18
Subsystem of KBase model GCF_000468615.2, a genome-scale metabolic model of Cellulophaga baltica 18. It holds 3 reactions and 5 genes.
The model file names no subsystems; reactions are grouped by the subsystem or pathway that their identifiers have in BiGG, VMH, KEGG or MetaCyc, so a group may be only a fragment of its pathway.

1. (S)-3-Hydroxybutanoyl-CoA:NAD+ oxidoreductase (rxn01451_c0), EC 1.1.1.211, 1.1.1.35
   NAD + (S)-3-Hydroxybutyryl-CoA <-> NADH + H+ + Acetoacetyl-CoA  (cytosol)
   Genes: M666_RS18275
   KEGG R01975

2. Acetyl-CoA:acetyl-CoA C-acetyltransferase (rxn00178_c0), EC 2.3.1.9
   2 Acetyl-CoA <-> CoA + Acetoacetyl-CoA  (cytosol)
   Genes: M666_RS18280 or (M666_RS11665 and M666_RS18280)
   KEGG R00238

3. (S)-3-Hydroxybutanoyl-CoA hydro-lyase (rxn02167_c0), EC 4.2.1.-, 4.2.1.17, 4.2.1.55
   (S)-3-Hydroxybutyryl-CoA <-> H2O + Crotonyl-CoA  (cytosol)
   Genes: M666_RS05980 and M666_RS16325
   KEGG R03026